One subsystem of KBase model GCF_000511355.1, a genome-scale metabolic model of Leisingera methylohalidivorans DSM 14336: 5 reactions and 5 genes.
The model file names no subsystems; reactions are grouped by the subsystem or pathway that their identifiers have in BiGG, VMH, KEGG or MetaCyc, so a group may be only a fragment of its pathway.

reaction | equation | compartment | EC | gene rule | PMID
3-Hydroxy-L-kynurenine hydrolase | H2O + 3-Hydroxy-L-kynurenine => L-Alanine + H+ + 3-Hydroxyanthranilate | cytosol | 3.7.1.3 | METH_RS11780 | -
L-Tryptophan decarboxy-lyase | L-Tryptophan + H+ => CO2 + Tryptamine | cytosol | 4.1.1.105, 4.1.1.28 | METH_RS17720 | -
3-(indol-3-yl)pyruvate carboxy-lyase [(2-indol-3-yl)acetaldehyde-forming] | H+ + Indolepyruvate => CO2 + Indoleacetaldehyde | cytosol | 4.1.1.43, 4.1.1.74 | METH_RS17720 | -
Indole-3-acetamide amidohydrolase | H2O + Indole-3-acetamide => NH3 + Indoleacetate | cytosol | 3.5.1.4 | METH_RS18805 and METH_RS19025 | -
L-tryptophan:oxygen 2,3-oxidoreductase (decyclizing) | O2 + L-Tryptophan => N-Formylkynurenine | cytosol | 1.13.11.11, 1.13.11.52 | METH_RS11785 | -

Subsystem: Tryptophan metabolism